A KEGG organism pathway
Organism: Xylocopilactobacillus apis (Prokaryotes > Bacteria > Bacilli > Xylocopilactobacillus)
The steps and any description are KEGG's general ones. This genome's genes are matched to them by orthology.

[Reaction sequence 1 (genes listed for only part of it)]
(1) IMP => Xanthosine 5'-phosphate. IMP + NAD+ + H2O <=> Xanthosine 5'-phosphate + NADH + H+ (R01130, EC 1.1.1.205). Catalysed by IMP dehydrogenase: KIMC2_15630.
(2) Xanthosine 5'-phosphate => GMP. ATP + Xanthosine 5'-phosphate + Ammonia <=> AMP + Diphosphate + GMP (R01230, EC 6.3.5.2). Catalysed by GMP synthase (glutamine-hydrolysing): guaA (KIMC2_19590). Alternatively: ATP + Xanthosine 5'-phosphate + L-Glutamine + H2O <=> AMP + Diphosphate + GMP + L-Glutamate (R01231, EC 6.3.5.2). Catalysed by GMP synthase (glutamine-hydrolysing): guaA.
(3) GMP <=> GDP. ATP + GMP <=> ADP + GDP (R00332, EC 2.7.4.8). Catalysed by guanylate kinase: gmk (KIMC2_06440).
(4) GDP <=> GTP. Reaction R00330. No gene is listed for this step.

[Reaction sequence 2 (genes listed for only part of it)]
(1) ADP => dADP. dADP + Thioredoxin disulfide + H2O <=> Thioredoxin + ADP (R02017, EC 1.17.4.1). Catalysed by ribonucleoside-diphosphate reductase alpha chain: KIMC2_14100; ribonucleoside-diphosphate reductase beta chain: nrdF (KIMC2_14090).
(2) dADP <=> dATP. Reaction R01137. No gene is listed for this step.
(3) New starting compound: GDP => dGDP. dGDP + Thioredoxin disulfide + H2O <=> GDP + Thioredoxin (R02019, EC 1.17.4.1). Catalysed by ribonucleoside-diphosphate reductase alpha chain: KIMC2_14100; ribonucleoside-diphosphate reductase beta chain: nrdF.
(4) dGDP <=> dGTP. Reaction R01857. No gene is listed for this step.
(5) New starting compound: CDP => dCDP. dCDP + Thioredoxin disulfide + H2O <=> Thioredoxin + CDP (R02024, EC 1.17.4.1). Catalysed by ribonucleoside-diphosphate reductase alpha chain: KIMC2_14100; ribonucleoside-diphosphate reductase beta chain: nrdF.
(6) dCDP <=> dCTP. Reaction R02326. No gene is listed for this step.
(7) New starting compound: UDP <=> dUDP. dUDP + Thioredoxin disulfide + H2O <=> Thioredoxin + UDP (R02018, EC 1.17.4.1). Catalysed by ribonucleoside-diphosphate reductase alpha chain: KIMC2_14100; ribonucleoside-diphosphate reductase beta chain: nrdF.
(8) dUDP <=> dUTP. Reaction R02331. No gene is listed for this step.

[Reaction sequence 3 (genes listed for only part of it)]
(1) UDP <=> dUDP. Reaction R02018 (KIMC2_14100, nrdF), as in step 7 of reaction sequence 2.
(2) dUDP <=> dUTP. Reaction R02331. No gene is listed for this step.
(3) dUTP => dUMP. dUTP + H2O <=> dUMP + Diphosphate (R02100, EC 3.6.1.23). Catalysed by dUTP diphosphatase: KIMC2_13600.
(4) dUMP => dTMP. dUMP + 5,10-Methylenetetrahydrofolate <=> Dihydrofolate + dTMP (R02101, EC 2.1.1.45). Catalysed by thymidylate synthase: thyA (KIMC2_10970).
(5) dTMP => dTDP. ATP + dTMP <=> ADP + dTDP (R02094, EC 2.7.4.9). Catalysed by dTMP kinase: tmk (KIMC2_12230).
(6) dTDP <=> dTTP. Reaction R02093. No gene is listed for this step.

[Reaction sequence 4 (genes listed for only part of it)]
(1) IMP => N6-(1,2-Dicarboxyethyl)-AMP. GTP + IMP + L-Aspartate <=> GDP + Orthophosphate + N6-(1,2-Dicarboxyethyl)-AMP (R01135, EC 6.3.4.4). Catalysed by adenylosuccinate synthase: purA (KIMC2_12590).
(2) N6-(1,2-Dicarboxyethyl)-AMP => AMP. N6-(1,2-Dicarboxyethyl)-AMP <=> Fumarate + AMP (R01083, EC 4.3.2.2). Catalysed by adenylosuccinate lyase: purB (KIMC2_12600).
(3) AMP <=> ADP. ATP + AMP <=> 2 ADP (R00127, EC 2.7.4.3). Catalysed by adenylate kinase: adk (KIMC2_18120).
(4) ADP <=> ATP. Reaction R00331. No gene is listed for this step.

[Reaction sequence 5 (genes listed for only part of it)]
(1) UMP <=> UDP. ATP + UMP <=> ADP + UDP (R00158, EC 2.7.4.22). Catalysed by uridylate kinase: pyrH (KIMC2_08690).
(2) UDP <=> UTP. Reaction R00156. No gene is listed for this step.
(3) UTP => CTP. ATP + UTP + Ammonia <=> ADP + Orthophosphate + CTP (R00571, EC 6.3.4.2). Catalysed by CTP synthase: pyrG (KIMC2_09960). Alternatively: ATP + UTP + L-Glutamine + H2O <=> ADP + Orthophosphate + CTP + L-Glutamate (R00573, EC 6.3.4.2). Catalysed by CTP synthase: pyrG.
(4) CTP <=> CDP. Reaction R00570. No gene is listed for this step.

[Further reactions]
Adenine <=> AMP. AMP + Diphosphate <=> Adenine + 5-Phospho-alpha-D-ribose 1-diphosphate (R00190, EC 2.4.2.7). Catalysed by adenine phosphoribosyltransferase: apt (KIMC2_08270).
Adenine => Hypoxanthine. Adenine + H2O <=> Hypoxanthine + Ammonia (R01244, EC 3.5.4.2). Catalysed by adenine deaminase: ade (KIMC2_17740).
Hypoxanthine => IMP. IMP + Diphosphate <=> Hypoxanthine + 5-Phospho-alpha-D-ribose 1-diphosphate (R01132, EC 2.4.2.8). Catalysed by hypoxanthine phosphoribosyltransferase: hprT (KIMC2_08090).
GMP => IMP. IMP + Ammonia + NADP+ <=> GMP + NADPH + H+ (R01134, EC 1.7.1.7). Catalysed by GMP reductase: guaC (KIMC2_12580).
Guanine => GMP. GMP + Diphosphate <=> Guanine + 5-Phospho-alpha-D-ribose 1-diphosphate (R01229, EC 2.4.2.22, 2.4.2.8). Catalysed by hypoxanthine phosphoribosyltransferase: hprT; xanthine phosphoribosyltransferase: xpt (KIMC2_17860).
dGMP <=> dGDP. ATP + dGMP <=> ADP + dGDP (R02090, EC 2.7.4.8). Catalysed by guanylate kinase: gmk.
Uracil => UMP. UMP + Diphosphate <=> Uracil + 5-Phospho-alpha-D-ribose 1-diphosphate (R00966, EC 2.4.2.9). Catalysed by uracil phosphoribosyltransferase: upp (KIMC2_07410); pyrimidine operon attenuation protein / uracil phosphoribosyltransferase: pyrR (KIMC2_10350).
Uridine => Uracil. Uridine + H2O <=> Uracil + D-Ribose (R01080, EC 3.2.2.3, 3.2.2.8). Catalysed by pyrimidine-specific ribonucleoside hydrolase: KIMC2_05280.
CMP <=> CDP. ATP + CMP <=> ADP + CDP (R00512, EC 2.7.4.25). Catalysed by CMP/dCMP kinase: cmk (KIMC2_11030).
Cytidine => Uridine. Cytidine + H2O <=> Uridine + Ammonia (R01878, EC 3.5.4.5). Catalysed by cytidine deaminase: cdd (KIMC2_10700).
Cytidine => Cytosine. Cytidine + H2O <=> Cytosine + D-Ribose (R02137, EC 3.2.2.8). Catalysed by pyrimidine-specific ribonucleoside hydrolase: KIMC2_05280.
dUMP => dUDP. ATP + dUMP <=> ADP + dUDP (R02098, EC 2.7.4.9). Catalysed by dTMP kinase: tmk.
Deoxyuridine => dUMP. ATP + Deoxyuridine <=> ADP + dUMP (R02099, EC 2.7.1.21). Catalysed by thymidine kinase: tdk (KIMC2_07360).
dCMP <=> dCDP. ATP + dCMP <=> ADP + dCDP (R01665, EC 2.7.4.25). Catalysed by CMP/dCMP kinase: cmk.
Deoxycytidine => Deoxyuridine. Deoxycytidine + H2O <=> Deoxyuridine + Ammonia (R02485, EC 3.5.4.5). Catalysed by cytidine deaminase: cdd.
Thymidine => dTMP. ATP + Thymidine <=> ADP + dTMP (R01567, EC 2.7.1.21). Catalysed by thymidine kinase: tdk.
Xanthine => Xanthosine 5'-phosphate. Xanthosine 5'-phosphate + Diphosphate <=> Xanthine + 5-Phospho-alpha-D-ribose 1-diphosphate (R02142, EC 2.4.2.22, 2.4.2.8). Catalysed by hypoxanthine phosphoribosyltransferase: hprT; xanthine phosphoribosyltransferase: xpt.
ATP => dATP. ATP + Formate <=> dATP + CO2 + H2O (R11634, EC 1.1.98.6). Catalysed by ribonucleoside-triphosphate reductase (formate): nrdD (KIMC2_04310).
GTP => dGTP. GTP + Formate <=> dGTP + CO2 + H2O (R11633, EC 1.1.98.6). Catalysed by ribonucleoside-triphosphate reductase (formate): nrdD.
UTP => dUTP. UTP + Formate <=> dUTP + CO2 + H2O (R11635, EC 1.1.98.6). Catalysed by ribonucleoside-triphosphate reductase (formate): nrdD.
CTP => dCTP. CTP + Formate <=> dCTP + CO2 + H2O (R11636, EC 1.1.98.6). Catalysed by ribonucleoside-triphosphate reductase (formate): nrdD.
XTP => Xanthosine 5'-phosphate. XTP + H2O <=> Xanthosine 5'-phosphate + Diphosphate (R02720, EC 3.6.1.66). Catalysed by XTP/dITP diphosphohydrolase: KIMC2_12370.
dITP => 2'-Deoxyinosine 5'-phosphate. dITP + H2O <=> 2'-Deoxyinosine 5'-phosphate + Diphosphate (R03531, EC 3.6.1.66). Catalysed by XTP/dITP diphosphohydrolase: KIMC2_12370.
dAMP <=> dADP. ATP + dAMP <=> ADP + dADP (R01547, EC 2.7.4.3). Catalysed by adenylate kinase: adk.

The pathway described above: Nucleotide metabolism - Xylocopilactobacillus apis
KEGG pathway xak01232
Class: Pathway map
